One subsystem of modelSCE_HSA (edkerk/pcSecYeastSpecies), a genome-scale metabolic model of Saccharomyces cerevisiae S288C: 9745 reactions and 290 genes (part 37 of 40).
The model file names no subsystems; reactions are grouped by the subsystem or pathway that their identifiers have in BiGG, VMH, KEGG or MetaCyc, so a group may be only a fragment of its pathway.

8682. YOR106W_mature_Direct vacuol transit pathway_Apl6p_Aps3p_Apm3p_Apl5p_Vam3p_Clc1p_Chc1p_Arf1p_Swa2p_Vps1p
   4 H2O [cytoplasm] + 4 GTP [cytoplasm] + YOR106W_mature [Golgi] => 4 H+ [cytoplasm] + 4 phosphate [cytoplasm] + 4 GDP [cytoplasm] + YOR106W_folding [vacuolar membrane]

8683. YOR115C_Post_translation_PSTA_sec_BIP_NEFS_complex
   7 H2O [cytoplasm] + 7 ATP [cytoplasm] + YOR115C_translocate_3 [cytoplasm] => 7 H+ [cytoplasm] + 7 phosphate [cytoplasm] + 7 ADP [cytoplasm] + YOR115C [endoplasmic reticulum]

8684. YOR115C_Survaliancecplx formation of misfoled protein_Yos9p_Hrd1p_Hrd3p
   8 Ubiquitin_for_Transfer [cytoplasm] + YOR115C_misf_G5 [endoplasmic reticulum] => 8 Ubiquitin [cytoplasm] + YOR115C_misf_G6 [cytoplasm]

8685. YOR115C_COPII_common_ERGLA_Sec12p_Sar1p_Sec23p_Sec24p_Erv29p COPII formation
   YOR115C_COP_coated [endoplasmic reticulum] => YOR115C_COP_coated [cytoplasm]

8686. YOR115C_COPII_common_ERGLA_Ypt1p_Uso1p_bug1p_Bet3p_Bet5p_Trs20p_Trs23p_Trs31p_Trs33p COPII fusion
   H2O [cytoplasm] + GTP [cytoplasm] + YOR115C_COP_coated [cytoplasm] => H+ [cytoplasm] + phosphate [cytoplasm] + GDP [cytoplasm] + YOR115C [Golgi]

8687. YOR254C Signal peptidase
   H2O [cytoplasm] + YOR254C_translocate_3 [cytoplasm] => YOR254C [endoplasmic reticulum] + YOR254C_sp [endoplasmic reticulum]

8688. YOR254C_export sp to cytosol
   YOR254C_sp [endoplasmic reticulum] => YOR254C_sp [cytoplasm]

8689. YOR254C_ERADM_sec_Sbh1p_Sss1p_Ssh1p_Cdc48p_Ubx2p_Ufd1p_Npl4p_complex
   8 Ubiquitin_for_Transfer [cytoplasm] + YOR254C_misf_G5 [endoplasmic reticulum] => 8 Ubiquitin [cytoplasm] + YOR254C_misf_G6 [cytoplasm]

8690. YOR254C_COPII_common_ERGLA_Sec12p_Sar1p_Sec23p_Sec24p_Erv29p COPII formation
   YOR254C_COP_coated [endoplasmic reticulum] => YOR254C_COP_coated [cytoplasm]

8691. YOR254C_COPII_common_ERGLA_Ypt1p_Uso1p_bug1p_Bet3p_Bet5p_Trs20p_Trs23p_Trs31p_Trs33p COPII fusion
   H2O [cytoplasm] + GTP [cytoplasm] + YOR254C_COP_coated [cytoplasm] => H+ [cytoplasm] + phosphate [cytoplasm] + GDP [cytoplasm] + YOR254C [Golgi]

8692. YOR254C mature GLER COPI formation Arf1p Gea1p Gea2p Rer1p Erd2p Cop1p Sec26p Sec27p Sec21p Ret2p Sec28p Ret3p
   2 H2O [cytoplasm] + 2 GTP [cytoplasm] + YOR254C_mature [Golgi] => 2 H+ [cytoplasm] + 2 phosphate [cytoplasm] + 2 GDP [cytoplasm] + YOR254C_mature_COPI_G1 [cytoplasm]

8693. YOR254C mature GLER COPI uncoating and fission Rer1p Ret2p Cop1p Sec27p Sec21p Bet1p
   YOR254C_mature_COPI_G1 [cytoplasm] => YOR254C_mature [endoplasmic reticulum]

8694. YOR254C_mature_GLER3_final demand
   YOR254C_mature [endoplasmic reticulum] => YOR254C_folding [endoplasmic reticulum membrane]

8695. YPL010W_Post_translation_PSTA_sec_BIP_NEFS_complex
   5 H2O [cytoplasm] + 5 ATP [cytoplasm] + YPL010W_translocate_3 [cytoplasm] => 5 H+ [cytoplasm] + 5 phosphate [cytoplasm] + 5 ADP [cytoplasm] + YPL010W [endoplasmic reticulum]

8696. YPL010W_Survaliancecplx formation of misfoled protein_Yos9p_Hrd1p_Hrd3p
   8 Ubiquitin_for_Transfer [cytoplasm] + YPL010W_misf_G5 [endoplasmic reticulum] => 8 Ubiquitin [cytoplasm] + YPL010W_misf_G6 [cytoplasm]

8697. YPL010W_COPII_common_ERGLA_Sec12p_Sar1p_Sec23p_Sec24p_Erv29p COPII formation
   YPL010W_COP_coated [endoplasmic reticulum] => YPL010W_COP_coated [cytoplasm]

8698. YPL010W_COPII_common_ERGLA_Ypt1p_Uso1p_bug1p_Bet3p_Bet5p_Trs20p_Trs23p_Trs31p_Trs33p COPII fusion
   H2O [cytoplasm] + GTP [cytoplasm] + YPL010W_COP_coated [cytoplasm] => H+ [cytoplasm] + phosphate [cytoplasm] + GDP [cytoplasm] + YPL010W [Golgi]

8699. YPL050C Signal peptidase
   H2O [cytoplasm] + YPL050C_translocate_3 [cytoplasm] => YPL050C [endoplasmic reticulum] + YPL050C_sp [endoplasmic reticulum]

8700. YPL050C_export sp to cytosol
   YPL050C_sp [endoplasmic reticulum] => YPL050C_sp [cytoplasm]

8701. YPL050C_ERADM_sec_Sbh1p_Sss1p_Ssh1p_Cdc48p_Ubx2p_Ufd1p_Npl4p_complex
   8 Ubiquitin_for_Transfer [cytoplasm] + YPL050C_misf_G5 [endoplasmic reticulum] => 8 Ubiquitin [cytoplasm] + YPL050C_misf_G6 [cytoplasm]

8702. YPL050C_COPII_common_ERGLA_Sec12p_Sar1p_Sec23p_Sec24p_Erv29p COPII formation
   YPL050C_COP_coated [endoplasmic reticulum] => YPL050C_COP_coated [cytoplasm]

8703. YPL050C_COPII_common_ERGLA_Ypt1p_Uso1p_bug1p_Bet3p_Bet5p_Trs20p_Trs23p_Trs31p_Trs33p COPII fusion
   H2O [cytoplasm] + GTP [cytoplasm] + YPL050C_COP_coated [cytoplasm] => H+ [cytoplasm] + phosphate [cytoplasm] + GDP [cytoplasm] + YPL050C [Golgi]

8704. YPL050C mature GLER COPI formation Arf1p Gea1p Gea2p Rer1p Erd2p Cop1p Sec26p Sec27p Sec21p Ret2p Sec28p Ret3p
   2 H2O [cytoplasm] + 2 GTP [cytoplasm] + YPL050C_mature [Golgi] => 2 H+ [cytoplasm] + 2 phosphate [cytoplasm] + 2 GDP [cytoplasm] + YPL050C_mature_COPI_G1 [cytoplasm]

8705. YPL050C mature GLER COPI uncoating and fission Rer1p Ret2p Cop1p Sec27p Sec21p Bet1p
   YPL050C_mature_COPI_G1 [cytoplasm] => YPL050C_mature [endoplasmic reticulum]

8706. YPL050C_mature_GLER3_final demand
   YPL050C_mature [endoplasmic reticulum] => YPL050C_folding [endoplasmic reticulum membrane]

8707. YPL085W_Post_translation_PSTA_sec_BIP_NEFS_complex
   55 H2O [cytoplasm] + 55 ATP [cytoplasm] + YPL085W_translocate_3 [cytoplasm] => 55 H+ [cytoplasm] + 55 phosphate [cytoplasm] + 55 ADP [cytoplasm] + YPL085W [endoplasmic reticulum]

8708. YPL085W_Survaliancecplx formation of misfoled protein_Yos9p_Hrd1p_Hrd3p
   8 Ubiquitin_for_Transfer [cytoplasm] + YPL085W_misf_G5 [endoplasmic reticulum] => 8 Ubiquitin [cytoplasm] + YPL085W_misf_G6 [cytoplasm]

8709. YPL085W_COPII_common_ERGLA_Sec12p_Sar1p_Sec23p_Sec24p_Erv29p COPII formation
   YPL085W_COP_coated [endoplasmic reticulum] => YPL085W_COP_coated [cytoplasm]

8710. YPL085W_COPII_common_ERGLA_Ypt1p_Uso1p_bug1p_Bet3p_Bet5p_Trs20p_Trs23p_Trs31p_Trs33p COPII fusion
   H2O [cytoplasm] + GTP [cytoplasm] + YPL085W_COP_coated [cytoplasm] => H+ [cytoplasm] + phosphate [cytoplasm] + GDP [cytoplasm] + YPL085W [Golgi]

8711. YPL085W mature GLER COPI formation Arf1p Gea1p Gea2p Rer1p Erd2p Cop1p Sec26p Sec27p Sec21p Ret2p Sec28p Ret3p
   2 H2O [cytoplasm] + 2 GTP [cytoplasm] + YPL085W_mature [Golgi] => 2 H+ [cytoplasm] + 2 phosphate [cytoplasm] + 2 GDP [cytoplasm] + YPL085W_mature_COPI_G1 [cytoplasm]

8712. YPL085W mature GLER COPI uncoating and fission Rer1p Ret2p Cop1p Sec27p Sec21p Bet1p
   YPL085W_mature_COPI_G1 [cytoplasm] => YPL085W_mature [endoplasmic reticulum]

8713. YPL085W_mature_GLER3_final demand
   YPL085W_mature [endoplasmic reticulum] => YPL085W_folding [endoplasmic reticulum membrane]

8714. YPL094C_Post_translation_PSTA_sec_BIP_NEFS_complex
   7 H2O [cytoplasm] + 7 ATP [cytoplasm] + YPL094C_translocate_3 [cytoplasm] => 7 H+ [cytoplasm] + 7 phosphate [cytoplasm] + 7 ADP [cytoplasm] + YPL094C [endoplasmic reticulum]

8715. YPL094C_ERADM_sec_Sbh1p_Sss1p_Ssh1p_Cdc48p_Ubx2p_Ufd1p_Npl4p_complex
   8 Ubiquitin_for_Transfer [cytoplasm] + YPL094C_misf_G5 [endoplasmic reticulum] => 8 Ubiquitin [cytoplasm] + YPL094C_misf_G6 [cytoplasm]

8716. YPL094C_COPII_common_ERGLA_Sec12p_Sar1p_Sec23p_Sec24p_Erv29p COPII formation
   YPL094C_COP_coated [endoplasmic reticulum] => YPL094C_COP_coated [cytoplasm]

8717. YPL094C_COPII_common_ERGLA_Ypt1p_Uso1p_bug1p_Bet3p_Bet5p_Trs20p_Trs23p_Trs31p_Trs33p COPII fusion
   H2O [cytoplasm] + GTP [cytoplasm] + YPL094C_COP_coated [cytoplasm] => H+ [cytoplasm] + phosphate [cytoplasm] + GDP [cytoplasm] + YPL094C [Golgi]

8718. YPL094C mature GLER COPI formation Arf1p Gea1p Gea2p Rer1p Erd2p Cop1p Sec26p Sec27p Sec21p Ret2p Sec28p Ret3p
   2 H2O [cytoplasm] + 2 GTP [cytoplasm] + YPL094C_mature [Golgi] => 2 H+ [cytoplasm] + 2 phosphate [cytoplasm] + 2 GDP [cytoplasm] + YPL094C_mature_COPI_G1 [cytoplasm]

8719. YPL094C mature GLER COPI uncoating and fission Rer1p Ret2p Cop1p Sec27p Sec21p Bet1p
   YPL094C_mature_COPI_G1 [cytoplasm] => YPL094C_mature [endoplasmic reticulum]

8720. YPL094C_mature_GLER3_final demand
   YPL094C_mature [endoplasmic reticulum] => YPL094C_folding [endoplasmic reticulum membrane]

8721. YPL210C Signal peptidase
   H2O [cytoplasm] + YPL210C_translocate_3 [cytoplasm] => YPL210C [endoplasmic reticulum] + YPL210C_sp [endoplasmic reticulum]

8722. YPL210C_export sp to cytosol
   YPL210C_sp [endoplasmic reticulum] => YPL210C_sp [cytoplasm]

8723. YPL210C_Survaliancecplx formation of misfoled protein_Yos9p_Hrd1p_Hrd3p
   8 Ubiquitin_for_Transfer [cytoplasm] + YPL210C_misf_G5 [endoplasmic reticulum] => 8 Ubiquitin [cytoplasm] + YPL210C_misf_G6 [cytoplasm]

8724. YPL210C_COPII_common_ERGLA_Sec12p_Sar1p_Sec23p_Sec24p_Erv29p COPII formation
   YPL210C_COP_coated [endoplasmic reticulum] => YPL210C_COP_coated [cytoplasm]

8725. YPL210C_COPII_common_ERGLA_Ypt1p_Uso1p_bug1p_Bet3p_Bet5p_Trs20p_Trs23p_Trs31p_Trs33p COPII fusion
   H2O [cytoplasm] + GTP [cytoplasm] + YPL210C_COP_coated [cytoplasm] => H+ [cytoplasm] + phosphate [cytoplasm] + GDP [cytoplasm] + YPL210C [Golgi]

8726. YPL210C mature GLER COPI formation Arf1p Gea1p Gea2p Rer1p Erd2p Cop1p Sec26p Sec27p Sec21p Ret2p Sec28p Ret3p
   2 H2O [cytoplasm] + 2 GTP [cytoplasm] + YPL210C_mature [Golgi] => 2 H+ [cytoplasm] + 2 phosphate [cytoplasm] + 2 GDP [cytoplasm] + YPL210C_mature_COPI_G1 [cytoplasm]

8727. YPL210C mature GLER COPI uncoating and fission Rer1p Ret2p Cop1p Sec27p Sec21p Bet1p
   YPL210C_mature_COPI_G1 [cytoplasm] => YPL210C_mature [endoplasmic reticulum]

8728. YPL218W Signal peptidase
   H2O [cytoplasm] + YPL218W_translocate_3 [cytoplasm] => YPL218W [endoplasmic reticulum] + YPL218W_sp [endoplasmic reticulum]

8729. YPL218W_export sp to cytosol
   YPL218W_sp [endoplasmic reticulum] => YPL218W_sp [cytoplasm]

8730. YPL218W_Survaliancecplx formation of misfoled protein_Yos9p_Hrd1p_Hrd3p
   8 Ubiquitin_for_Transfer [cytoplasm] + YPL218W_misf_G5 [endoplasmic reticulum] => 8 Ubiquitin [cytoplasm] + YPL218W_misf_G6 [cytoplasm]

8731. YPL218W_COPII_common_ERGLA_Sec12p_Sar1p_Sec23p_Sec24p_Erv29p COPII formation
   YPL218W_COP_coated [endoplasmic reticulum] => YPL218W_COP_coated [cytoplasm]

8732. YPL218W_COPII_common_ERGLA_Ypt1p_Uso1p_bug1p_Bet3p_Bet5p_Trs20p_Trs23p_Trs31p_Trs33p COPII fusion
   H2O [cytoplasm] + GTP [cytoplasm] + YPL218W_COP_coated [cytoplasm] => H+ [cytoplasm] + phosphate [cytoplasm] + GDP [cytoplasm] + YPL218W [Golgi]

8733. YPL218W mature GLER COPI formation Arf1p Gea1p Gea2p Rer1p Erd2p Cop1p Sec26p Sec27p Sec21p Ret2p Sec28p Ret3p
   2 H2O [cytoplasm] + 2 GTP [cytoplasm] + YPL218W_mature [Golgi] => 2 H+ [cytoplasm] + 2 phosphate [cytoplasm] + 2 GDP [cytoplasm] + YPL218W_mature_COPI_G1 [cytoplasm]

8734. YPL218W mature GLER COPI uncoating and fission Rer1p Ret2p Cop1p Sec27p Sec21p Bet1p
   YPL218W_mature_COPI_G1 [cytoplasm] => YPL218W_mature [endoplasmic reticulum]

8735. YPL218W_mature_GLER3_final demand
   YPL218W_mature [endoplasmic reticulum] => YPL218W_folding [endoplasmic reticulum membrane]

8736. Importing YPL243W into n
   YPL243W_peptide [cytoplasm] => YPL243W_peptide [nucleus]

8737. export YPL243W subunit from n
   YPL243W_subunit [nucleus] => YPL243W_subunit [cytoplasm]

8738. YPR029C_Post_translation_PSTA_sec_BIP_NEFS_complex
   21 H2O [cytoplasm] + 21 ATP [cytoplasm] + YPR029C_translocate_3 [cytoplasm] => 21 H+ [cytoplasm] + 21 phosphate [cytoplasm] + 21 ADP [cytoplasm] + YPR029C [endoplasmic reticulum]

8739. YPR029C_Survaliancecplx formation of misfoled protein_Yos9p_Hrd1p_Hrd3p
   8 Ubiquitin_for_Transfer [cytoplasm] + YPR029C_misf_G5 [endoplasmic reticulum] => 8 Ubiquitin [cytoplasm] + YPR029C_misf_G6 [cytoplasm]

8740. YPR029C_COPII_common_ERGLA_Sec12p_Sar1p_Sec23p_Sec24p_Erv29p COPII formation
   YPR029C_COP_coated [endoplasmic reticulum] => YPR029C_COP_coated [cytoplasm]

8741. YPR029C_COPII_common_ERGLA_Ypt1p_Uso1p_bug1p_Bet3p_Bet5p_Trs20p_Trs23p_Trs31p_Trs33p COPII fusion
   H2O [cytoplasm] + GTP [cytoplasm] + YPR029C_COP_coated [cytoplasm] => H+ [cytoplasm] + phosphate [cytoplasm] + GDP [cytoplasm] + YPR029C [Golgi]

8742. YPR037C Signal peptidase
   H2O [cytoplasm] + YPR037C_translocate_3 [cytoplasm] => YPR037C [endoplasmic reticulum] + YPR037C_sp [endoplasmic reticulum]

8743. YPR037C_export sp to cytosol
   YPR037C_sp [endoplasmic reticulum] => YPR037C_sp [cytoplasm]

8744. YPR037C DSB ERADM sec Sbh1p Sss1p Ssh1p Cdc48p Ubx2p Ufd1p Npl4p complex
   8 Ubiquitin_for_Transfer [cytoplasm] + YPR037C_DSB_misf_G5 [endoplasmic reticulum] => 8 Ubiquitin [cytoplasm] + YPR037C_DSB_misf_G6 [cytoplasm]

8745. YPR037C_DSB_COPII_common_ERGLA_Sec12p_Sar1p_Sec23p_Sec24p_Erv29p COPII formation
   YPR037C_DSB_COP_coated [endoplasmic reticulum] => YPR037C_DSB_COP_coated [cytoplasm]

8746. YPR037C_DSB_COPII_common_ERGLA_Ypt1p_Uso1p_bug1p_Bet3p_Bet5p_Trs20p_Trs23p_Trs31p_Trs33p COPII fusion
   H2O [cytoplasm] + GTP [cytoplasm] + YPR037C_DSB_COP_coated [cytoplasm] => H+ [cytoplasm] + phosphate [cytoplasm] + GDP [cytoplasm] + YPR037C_DSB [Golgi]

8747. YPR037C DSB mature GLER COPI formation Arf1p Gea1p Gea2p Rer1p Erd2p Cop1p Sec26p Sec27p Sec21p Ret2p Sec28p Ret3p
   2 H2O [cytoplasm] + 2 GTP [cytoplasm] + YPR037C_DSB_mature [Golgi] => 2 H+ [cytoplasm] + 2 phosphate [cytoplasm] + 2 GDP [cytoplasm] + YPR037C_DSB_mature_COPI_G1 [cytoplasm]

8748. YPR037C DSB mature GLER COPI uncoating and fission Rer1p Ret2p Cop1p Sec27p Sec21p Bet1p
   YPR037C_DSB_mature_COPI_G1 [cytoplasm] => YPR037C_mature [endoplasmic reticulum]

8749. YPR037C_DSB_mature_GLER3_final demand
   YPR037C_mature [endoplasmic reticulum] => YPR037C_folding [endoplasmic reticulum membrane]

8750. YPR173C_Post_translation_PSTA_sec_BIP_NEFS_complex
   11 H2O [cytoplasm] + 11 ATP [cytoplasm] + YPR173C_translocate_3 [cytoplasm] => 11 H+ [cytoplasm] + 11 phosphate [cytoplasm] + 11 ADP [cytoplasm] + YPR173C [endoplasmic reticulum]

8751. YPR173C_Survaliancecplx formation of misfoled protein_Yos9p_Hrd1p_Hrd3p
   8 Ubiquitin_for_Transfer [cytoplasm] + YPR173C_misf_G5 [endoplasmic reticulum] => 8 Ubiquitin [cytoplasm] + YPR173C_misf_G6 [cytoplasm]

8752. YPR173C_COPII_common_ERGLA_Sec12p_Sar1p_Sec23p_Sec24p_Erv29p COPII formation
   YPR173C_COP_coated [endoplasmic reticulum] => YPR173C_COP_coated [cytoplasm]

8753. YPR173C_COPII_common_ERGLA_Ypt1p_Uso1p_bug1p_Bet3p_Bet5p_Trs20p_Trs23p_Trs31p_Trs33p COPII fusion
   H2O [cytoplasm] + GTP [cytoplasm] + YPR173C_COP_coated [cytoplasm] => H+ [cytoplasm] + phosphate [cytoplasm] + GDP [cytoplasm] + YPR173C [Golgi]

8754. YPR173C mature GLER COPI formation Arf1p Gea1p Gea2p Rer1p Erd2p Cop1p Sec26p Sec27p Sec21p Ret2p Sec28p Ret3p
   2 H2O [cytoplasm] + 2 GTP [cytoplasm] + YPR173C_mature [Golgi] => 2 H+ [cytoplasm] + 2 phosphate [cytoplasm] + 2 GDP [cytoplasm] + YPR173C_mature_COPI_G1 [cytoplasm]

8755. YPR173C mature GLER COPI uncoating and fission Rer1p Ret2p Cop1p Sec27p Sec21p Bet1p
   YPR173C_mature_COPI_G1 [cytoplasm] => YPR173C_mature [endoplasmic reticulum]

8756. YPR173C_mature_GLER3_final demand
   YPR173C_mature [endoplasmic reticulum] => YPR173C_folding [endoplasmic reticulum membrane]

8757. Importing YAL025C into n
   YAL025C_peptide [cytoplasm] => YAL025C_peptide [nucleus]

8758. export YAL025C subunit from n
   YAL025C_subunit [nucleus] => YAL025C_subunit [cytoplasm]

8759. Importing YBR142W into n
   YBR142W_peptide [cytoplasm] => YBR142W_peptide [nucleus]

8760. export YBR142W subunit from n
   YBR142W_subunit [nucleus] => YBR142W_subunit [cytoplasm]

8761. Importing YBR247C into n
   YBR247C_peptide [cytoplasm] => YBR247C_peptide [nucleus]

8762. export YBR247C subunit from n
   YBR247C_subunit [nucleus] => YBR247C_subunit [cytoplasm]

8763. Importing YCL031C into n
   YCL031C_peptide [cytoplasm] => YCL031C_peptide [nucleus]

8764. export YCL031C subunit from n
   YCL031C_subunit [nucleus] => YCL031C_subunit [cytoplasm]

8765. Importing YCL054W into n
   YCL054W_peptide [cytoplasm] => YCL054W_peptide [nucleus]

8766. export YCL054W subunit from n
   YCL054W_subunit [nucleus] => YCL054W_subunit [cytoplasm]

8767. Importing YCL059C into n
   YCL059C_peptide [cytoplasm] => YCL059C_peptide [nucleus]

8768. export YCL059C subunit from n
   YCL059C_subunit [nucleus] => YCL059C_subunit [cytoplasm]

8769. Importing YCR057C into n
   YCR057C_peptide [cytoplasm] => YCR057C_peptide [nucleus]

8770. export YCR057C subunit from n
   YCR057C_subunit [nucleus] => YCR057C_subunit [cytoplasm]

8771. Importing YCR072C into n
   YCR072C_peptide [cytoplasm] => YCR072C_peptide [nucleus]

8772. export YCR072C subunit from n
   YCR072C_subunit [nucleus] => YCR072C_subunit [cytoplasm]

8773. Importing YDL014W into n
   YDL014W_peptide [cytoplasm] => YDL014W_peptide [nucleus]

8774. export YDL014W subunit from n
   YDL014W_subunit [nucleus] => YDL014W_subunit [cytoplasm]

8775. Importing YDL031W into n
   YDL031W_peptide [cytoplasm] => YDL031W_peptide [nucleus]

8776. export YDL031W subunit from n
   YDL031W_subunit [nucleus] => YDL031W_subunit [cytoplasm]

8777. Importing YDL148C into n
   YDL148C_peptide [cytoplasm] => YDL148C_peptide [nucleus]

8778. export YDL148C subunit from n
   YDL148C_subunit [nucleus] => YDL148C_subunit [cytoplasm]

8779. Importing YDL153C into n
   YDL153C_peptide [cytoplasm] => YDL153C_peptide [nucleus]

8780. export YDL153C subunit from n
   YDL153C_subunit [nucleus] => YDL153C_subunit [cytoplasm]

8781. Importing YDL213C into n
   YDL213C_peptide [cytoplasm] => YDL213C_peptide [nucleus]

8782. export YDL213C subunit from n
   YDL213C_subunit [nucleus] => YDL213C_subunit [cytoplasm]

8783. Importing YDR021W into n
   YDR021W_peptide [cytoplasm] => YDR021W_peptide [nucleus]

8784. export YDR021W subunit from n
   YDR021W_subunit [nucleus] => YDR021W_subunit [cytoplasm]

8785. Importing YDR060W into n
   YDR060W_peptide [cytoplasm] => YDR060W_peptide [nucleus]

8786. export YDR060W subunit from n
   YDR060W_subunit [nucleus] => YDR060W_subunit [cytoplasm]

8787. Importing YDR087C into n
   YDR087C_peptide [cytoplasm] => YDR087C_peptide [nucleus]

8788. export YDR087C subunit from n
   YDR087C_subunit [nucleus] => YDR087C_subunit [cytoplasm]

8789. Importing YDR312W into n
   YDR312W_peptide [cytoplasm] => YDR312W_peptide [nucleus]

8790. export YDR312W subunit from n
   YDR312W_subunit [nucleus] => YDR312W_subunit [cytoplasm]

8791. Importing YDR324C into n
   YDR324C_peptide [cytoplasm] => YDR324C_peptide [nucleus]

8792. export YDR324C subunit from n
   YDR324C_subunit [nucleus] => YDR324C_subunit [cytoplasm]

8793. Importing YDR339C into n
   YDR339C_peptide [cytoplasm] => YDR339C_peptide [nucleus]

8794. export YDR339C subunit from n
   YDR339C_subunit [nucleus] => YDR339C_subunit [cytoplasm]

8795. Importing YDR365C into n
   YDR365C_peptide [cytoplasm] => YDR365C_peptide [nucleus]

8796. export YDR365C subunit from n
   YDR365C_subunit [nucleus] => YDR365C_subunit [cytoplasm]

8797. Importing YDR412W into n
   YDR412W_peptide [cytoplasm] => YDR412W_peptide [nucleus]

8798. export YDR412W subunit from n
   YDR412W_subunit [nucleus] => YDR412W_subunit [cytoplasm]

8799. Importing YDR449C into n
   YDR449C_peptide [cytoplasm] => YDR449C_peptide [nucleus]

8800. export YDR449C subunit from n
   YDR449C_subunit [nucleus] => YDR449C_subunit [cytoplasm]

8801. Importing YDR496C into n
   YDR496C_peptide [cytoplasm] => YDR496C_peptide [nucleus]

8802. export YDR496C subunit from n
   YDR496C_subunit [nucleus] => YDR496C_subunit [cytoplasm]

8803. Importing YEL026W into n
   YEL026W_peptide [cytoplasm] => YEL026W_peptide [nucleus]

8804. export YEL026W subunit from n
   YEL026W_subunit [nucleus] => YEL026W_subunit [cytoplasm]

8805. Importing YEL055C into n
   YEL055C_peptide [cytoplasm] => YEL055C_peptide [nucleus]

8806. export YEL055C subunit from n
   YEL055C_subunit [nucleus] => YEL055C_subunit [cytoplasm]

8807. Importing YER002W into n
   YER002W_peptide [cytoplasm] => YER002W_peptide [nucleus]

8808. export YER002W subunit from n
   YER002W_subunit [nucleus] => YER002W_subunit [cytoplasm]

8809. Importing YER006W into n
   YER006W_peptide [cytoplasm] => YER006W_peptide [nucleus]

8810. export YER006W subunit from n
   YER006W_subunit [nucleus] => YER006W_subunit [cytoplasm]

8811. Importing YER082C into n
   YER082C_peptide [cytoplasm] => YER082C_peptide [nucleus]

8812. export YER082C subunit from n
   YER082C_subunit [nucleus] => YER082C_subunit [cytoplasm]

8813. Importing YER126C into n
   YER126C_peptide [cytoplasm] => YER126C_peptide [nucleus]

8814. export YER126C subunit from n
   YER126C_subunit [nucleus] => YER126C_subunit [cytoplasm]

8815. Importing YER127W into n
   YER127W_peptide [cytoplasm] => YER127W_peptide [nucleus]

8816. export YER127W subunit from n
   YER127W_subunit [nucleus] => YER127W_subunit [cytoplasm]

8817. Importing YFL002C into n
   YFL002C_peptide [cytoplasm] => YFL002C_peptide [nucleus]

8818. export YFL002C subunit from n
   YFL002C_subunit [nucleus] => YFL002C_subunit [cytoplasm]

8819. Importing YFR001W into n
   YFR001W_peptide [cytoplasm] => YFR001W_peptide [nucleus]

8820. export YFR001W subunit from n
   YFR001W_subunit [nucleus] => YFR001W_subunit [cytoplasm]

8821. Importing YGL029W into n
   YGL029W_peptide [cytoplasm] => YGL029W_peptide [nucleus]

8822. export YGL029W subunit from n
   YGL029W_subunit [nucleus] => YGL029W_subunit [cytoplasm]

8823. Importing YGL078C into n
   YGL078C_peptide [cytoplasm] => YGL078C_peptide [nucleus]

8824. export YGL078C subunit from n
   YGL078C_subunit [nucleus] => YGL078C_subunit [cytoplasm]

8825. Importing YGL111W into n
   YGL111W_peptide [cytoplasm] => YGL111W_peptide [nucleus]

8826. export YGL111W subunit from n
   YGL111W_subunit [nucleus] => YGL111W_subunit [cytoplasm]

8827. Importing YGL120C into n
   YGL120C_peptide [cytoplasm] => YGL120C_peptide [nucleus]

8828. export YGL120C subunit from n
   YGL120C_subunit [nucleus] => YGL120C_subunit [cytoplasm]

8829. Importing YGL171W into n
   YGL171W_peptide [cytoplasm] => YGL171W_peptide [nucleus]

8830. export YGL171W subunit from n
   YGL171W_subunit [nucleus] => YGL171W_subunit [cytoplasm]

8831. Importing YGL246C into n
   YGL246C_peptide [cytoplasm] => YGL246C_peptide [nucleus]

8832. export YGL246C subunit from n
   YGL246C_subunit [nucleus] => YGL246C_subunit [cytoplasm]

8833. Importing YGR081C into n
   YGR081C_peptide [cytoplasm] => YGR081C_peptide [nucleus]

8834. export YGR081C subunit from n
   YGR081C_subunit [nucleus] => YGR081C_subunit [cytoplasm]

8835. Importing YGR090W into n
   YGR090W_peptide [cytoplasm] => YGR090W_peptide [nucleus]

8836. export YGR090W subunit from n
   YGR090W_subunit [nucleus] => YGR090W_subunit [cytoplasm]

8837. Importing YGR103W into n
   YGR103W_peptide [cytoplasm] => YGR103W_peptide [nucleus]

8838. export YGR103W subunit from n
   YGR103W_subunit [nucleus] => YGR103W_subunit [cytoplasm]

8839. Importing YGR128C into n
   YGR128C_peptide [cytoplasm] => YGR128C_peptide [nucleus]

8840. export YGR128C subunit from n
   YGR128C_subunit [nucleus] => YGR128C_subunit [cytoplasm]

8841. Importing YGR159C into n
   YGR159C_peptide [cytoplasm] => YGR159C_peptide [nucleus]

8842. export YGR159C subunit from n
   YGR159C_subunit [nucleus] => YGR159C_subunit [cytoplasm]

8843. Importing YGR245C into n
   YGR245C_peptide [cytoplasm] => YGR245C_peptide [nucleus]

8844. export YGR245C subunit from n
   YGR245C_subunit [nucleus] => YGR245C_subunit [cytoplasm]

8845. Importing YGR251W into n
   YGR251W_peptide [cytoplasm] => YGR251W_peptide [nucleus]

8846. export YGR251W subunit from n
   YGR251W_subunit [nucleus] => YGR251W_subunit [cytoplasm]

8847. Importing YGR276C into n
   YGR276C_peptide [cytoplasm] => YGR276C_peptide [nucleus]

8848. export YGR276C subunit from n
   YGR276C_subunit [nucleus] => YGR276C_subunit [cytoplasm]

8849. Importing YGR280C into n
   YGR280C_peptide [cytoplasm] => YGR280C_peptide [nucleus]

8850. export YGR280C subunit from n
   YGR280C_subunit [nucleus] => YGR280C_subunit [cytoplasm]

8851. Importing YHR052W into n
   YHR052W_peptide [cytoplasm] => YHR052W_peptide [nucleus]

8852. export YHR052W subunit from n
   YHR052W_subunit [nucleus] => YHR052W_subunit [cytoplasm]

8853. Importing YHR065C into n
   YHR065C_peptide [cytoplasm] => YHR065C_peptide [nucleus]

8854. export YHR065C subunit from n
   YHR065C_subunit [nucleus] => YHR065C_subunit [cytoplasm]

8855. Importing YHR066W into n
   YHR066W_peptide [cytoplasm] => YHR066W_peptide [nucleus]

8856. export YHR066W subunit from n
   YHR066W_subunit [nucleus] => YHR066W_subunit [cytoplasm]

8857. Importing YHR085W into n
   YHR085W_peptide [cytoplasm] => YHR085W_peptide [nucleus]

8858. export YHR085W subunit from n
   YHR085W_subunit [nucleus] => YHR085W_subunit [cytoplasm]

8859. Importing YHR088W into n
   YHR088W_peptide [cytoplasm] => YHR088W_peptide [nucleus]

8860. export YHR088W subunit from n
   YHR088W_subunit [nucleus] => YHR088W_subunit [cytoplasm]

8861. Importing YHR148W into n
   YHR148W_peptide [cytoplasm] => YHR148W_peptide [nucleus]

8862. export YHR148W subunit from n
   YHR148W_subunit [nucleus] => YHR148W_subunit [cytoplasm]

8863. Importing YHR169W into n
   YHR169W_peptide [cytoplasm] => YHR169W_peptide [nucleus]

8864. export YHR169W subunit from n
   YHR169W_subunit [nucleus] => YHR169W_subunit [cytoplasm]

8865. Importing YHR196W into n
   YHR196W_peptide [cytoplasm] => YHR196W_peptide [nucleus]

8866. export YHR196W subunit from n
   YHR196W_subunit [nucleus] => YHR196W_subunit [cytoplasm]

8867. Importing YHR197W into n
   YHR197W_peptide [cytoplasm] => YHR197W_peptide [nucleus]

8868. export YHR197W subunit from n
   YHR197W_subunit [nucleus] => YHR197W_subunit [cytoplasm]

8869. Importing YIL091C into n
   YIL091C_peptide [cytoplasm] => YIL091C_peptide [nucleus]

8870. export YIL091C subunit from n
   YIL091C_subunit [nucleus] => YIL091C_subunit [cytoplasm]

8871. Importing YIL148W into n
   YIL148W_peptide [cytoplasm] => YIL148W_peptide [nucleus]

8872. export YIL148W subunit from n
   YIL148W_subunit [nucleus] => YIL148W_subunit [cytoplasm]

8873. Importing YIR026C into n
   YIR026C_peptide [cytoplasm] => YIR026C_peptide [nucleus]

8874. export YIR026C subunit from n
   YIR026C_subunit [nucleus] => YIR026C_subunit [cytoplasm]

8875. Importing YJL010C into n
   YJL010C_peptide [cytoplasm] => YJL010C_peptide [nucleus]

8876. export YJL010C subunit from n
   YJL010C_subunit [nucleus] => YJL010C_subunit [cytoplasm]

8877. Importing YJL033W into n
   YJL033W_peptide [cytoplasm] => YJL033W_peptide [nucleus]

8878. export YJL033W subunit from n
   YJL033W_subunit [nucleus] => YJL033W_subunit [cytoplasm]

8879. Importing YJL050W into n
   YJL050W_peptide [cytoplasm] => YJL050W_peptide [nucleus]

8880. export YJL050W subunit from n
   YJL050W_subunit [nucleus] => YJL050W_subunit [cytoplasm]

8881. Importing YJL069C into n
   YJL069C_peptide [cytoplasm] => YJL069C_peptide [nucleus]

8882. export YJL069C subunit from n
   YJL069C_subunit [nucleus] => YJL069C_subunit [cytoplasm]

8883. Importing YJL109C into n
   YJL109C_peptide [cytoplasm] => YJL109C_peptide [nucleus]

8884. export YJL109C subunit from n
   YJL109C_subunit [nucleus] => YJL109C_subunit [cytoplasm]

8885. Importing YJR002W into n
   YJR002W_peptide [cytoplasm] => YJR002W_peptide [nucleus]

8886. export YJR002W subunit from n
   YJR002W_subunit [nucleus] => YJR002W_subunit [cytoplasm]

8887. Importing YJR041C into n
   YJR041C_peptide [cytoplasm] => YJR041C_peptide [nucleus]

8888. export YJR041C subunit from n
   YJR041C_subunit [nucleus] => YJR041C_subunit [cytoplasm]

8889. Importing YKL009W into n
   YKL009W_peptide [cytoplasm] => YKL009W_peptide [nucleus]

8890. export YKL009W subunit from n
   YKL009W_subunit [nucleus] => YKL009W_subunit [cytoplasm]

8891. Importing YKL010C into n
   YKL010C_peptide [cytoplasm] => YKL010C_peptide [nucleus]

8892. export YKL010C subunit from n
   YKL010C_subunit [nucleus] => YKL010C_subunit [cytoplasm]

8893. Importing YKL014C into n
   YKL014C_peptide [cytoplasm] => YKL014C_peptide [nucleus]

8894. export YKL014C subunit from n
   YKL014C_subunit [nucleus] => YKL014C_subunit [cytoplasm]

8895. Importing YKL021C into n
   YKL021C_peptide [cytoplasm] => YKL021C_peptide [nucleus]

8896. export YKL021C subunit from n
   YKL021C_subunit [nucleus] => YKL021C_subunit [cytoplasm]

8897. Importing YKL078W into n
   YKL078W_peptide [cytoplasm] => YKL078W_peptide [nucleus]

8898. export YKL078W subunit from n
   YKL078W_subunit [nucleus] => YKL078W_subunit [cytoplasm]

8899. Importing YKL082C into n
   YKL082C_peptide [cytoplasm] => YKL082C_peptide [nucleus]

8900. export YKL082C subunit from n
   YKL082C_subunit [nucleus] => YKL082C_subunit [cytoplasm]

8901. Importing YKL099C into n
   YKL099C_peptide [cytoplasm] => YKL099C_peptide [nucleus]

8902. export YKL099C subunit from n
   YKL099C_subunit [nucleus] => YKL099C_subunit [cytoplasm]

8903. Importing YKL172W into n
   YKL172W_peptide [cytoplasm] => YKL172W_peptide [nucleus]

8904. export YKL172W subunit from n
   YKL172W_subunit [nucleus] => YKL172W_subunit [cytoplasm]

8905. Importing YKL186C into n
   YKL186C_peptide [cytoplasm] => YKL186C_peptide [nucleus]

8906. export YKL186C subunit from n
   YKL186C_subunit [nucleus] => YKL186C_subunit [cytoplasm]

8907. Importing YKR024C into n
   YKR024C_peptide [cytoplasm] => YKR024C_peptide [nucleus]

8908. export YKR024C subunit from n
   YKR024C_subunit [nucleus] => YKR024C_subunit [cytoplasm]

8909. Importing YKR060W into n
   YKR060W_peptide [cytoplasm] => YKR060W_peptide [nucleus]

8910. export YKR060W subunit from n
   YKR060W_subunit [nucleus] => YKR060W_subunit [cytoplasm]

8911. Importing YKR081C into n
   YKR081C_peptide [cytoplasm] => YKR081C_peptide [nucleus]

8912. export YKR081C subunit from n
   YKR081C_subunit [nucleus] => YKR081C_subunit [cytoplasm]

8913. Importing YKR094C into n
   YKR094C_peptide [cytoplasm] => YKR094C_peptide [nucleus]

8914. export YKR094C subunit from n
   YKR094C_subunit [nucleus] => YKR094C_subunit [cytoplasm]

8915. Importing YLL008W into n
   YLL008W_peptide [cytoplasm] => YLL008W_peptide [nucleus]

8916. export YLL008W subunit from n
   YLL008W_subunit [nucleus] => YLL008W_subunit [cytoplasm]

8917. Importing YLL011W into n
   YLL011W_peptide [cytoplasm] => YLL011W_peptide [nucleus]

8918. export YLL011W subunit from n
   YLL011W_subunit [nucleus] => YLL011W_subunit [cytoplasm]

8919. YLL024C_Post_translation_PSTA_sec_BIP_NEFS_complex
   16 H2O [cytoplasm] + 16 ATP [cytoplasm] + YLL024C_translocate_3 [cytoplasm] => 16 H+ [cytoplasm] + 16 phosphate [cytoplasm] + 16 ADP [cytoplasm] + YLL024C [endoplasmic reticulum]

8920. YLL024C_Survaliancecplx formation of misfoled protein_Yos9p_Hrd1p_Hrd3p
   8 Ubiquitin_for_Transfer [cytoplasm] + YLL024C_misf_G5 [endoplasmic reticulum] => 8 Ubiquitin [cytoplasm] + YLL024C_misf_G6 [cytoplasm]

8921. YLL024C_COPII_common_ERGLA_Sec12p_Sar1p_Sec23p_Sec24p_Erv29p COPII formation
   YLL024C_COP_coated [endoplasmic reticulum] => YLL024C_COP_coated [cytoplasm]

8922. YLL024C_COPII_common_ERGLA_Ypt1p_Uso1p_bug1p_Bet3p_Bet5p_Trs20p_Trs23p_Trs31p_Trs33p COPII fusion
   H2O [cytoplasm] + GTP [cytoplasm] + YLL024C_COP_coated [cytoplasm] => H+ [cytoplasm] + phosphate [cytoplasm] + GDP [cytoplasm] + YLL024C [Golgi]

8923. YLL024C mature HDSVI Arf1p Pep12p Swa2p Chc1p Clc1p Apl4p Apl2p Apm1p Aps1p
   H2O [cytoplasm] + GTP [cytoplasm] + YLL024C_mature [Golgi] => H+ [cytoplasm] + phosphate [cytoplasm] + GDP [cytoplasm] + YLL024C_mature [cell envelope]

8924. YLL024C mature HDSVII Vps1p Chc1p Clc1p
   H2O [cytoplasm] + GTP [cytoplasm] + YLL024C_mature [cell envelope] => H+ [cytoplasm] + phosphate [cytoplasm] + GDP [cytoplasm] + YLL024C_folding [extracellular]

8925. Importing YLL034C into n
   YLL034C_peptide [cytoplasm] => YLL034C_peptide [nucleus]

8926. export YLL034C subunit from n
   YLL034C_subunit [nucleus] => YLL034C_subunit [cytoplasm]

8927. Importing YLR002C into n
   YLR002C_peptide [cytoplasm] => YLR002C_peptide [nucleus]

8928. export YLR002C subunit from n
   YLR002C_subunit [nucleus] => YLR002C_subunit [cytoplasm]

8929. Importing YLR059C into m
   YLR059C_peptide [cytoplasm] => YLR059C_peptide [mitochondrion]

8930. export YLR059C subunit from m
   YLR059C_subunit [mitochondrion] => YLR059C_subunit [cytoplasm]

8931. Importing YLR068W into n
   YLR068W_peptide [cytoplasm] => YLR068W_peptide [nucleus]

8932. export YLR068W subunit from n
   YLR068W_subunit [nucleus] => YLR068W_subunit [cytoplasm]

8933. Importing YLR106C into n
   YLR106C_peptide [cytoplasm] => YLR106C_peptide [nucleus]

8934. export YLR106C subunit from n
   YLR106C_subunit [nucleus] => YLR106C_subunit [cytoplasm]

8935. Importing YLR129W into n
   YLR129W_peptide [cytoplasm] => YLR129W_peptide [nucleus]

8936. export YLR129W subunit from n
   YLR129W_subunit [nucleus] => YLR129W_subunit [cytoplasm]

8937. Importing YLR167W into n
   YLR167W_peptide [cytoplasm] => YLR167W_peptide [nucleus]

8938. export YLR167W subunit from n
   YLR167W_subunit [nucleus] => YLR167W_subunit [cytoplasm]

8939. Importing YLR175W into n
   YLR175W_peptide [cytoplasm] => YLR175W_peptide [nucleus]

8940. export YLR175W subunit from n
   YLR175W_subunit [nucleus] => YLR175W_subunit [cytoplasm]

8941. Importing YLR186W into n
   YLR186W_peptide [cytoplasm] => YLR186W_peptide [nucleus]

8942. export YLR186W subunit from n
   YLR186W_subunit [nucleus] => YLR186W_subunit [cytoplasm]

8943. Importing YLR197W into n
   YLR197W_peptide [cytoplasm] => YLR197W_peptide [nucleus]

8944. export YLR197W subunit from n
   YLR197W_subunit [nucleus] => YLR197W_subunit [cytoplasm]

8945. Importing YLR221C into n
   YLR221C_peptide [cytoplasm] => YLR221C_peptide [nucleus]

8946. export YLR221C subunit from n
   YLR221C_subunit [nucleus] => YLR221C_subunit [cytoplasm]

8947. Importing YLR222C into n
   YLR222C_peptide [cytoplasm] => YLR222C_peptide [nucleus]

8948. export YLR222C subunit from n
   YLR222C_subunit [nucleus] => YLR222C_subunit [cytoplasm]

8949. Importing YLR276C into n
   YLR276C_peptide [cytoplasm] => YLR276C_peptide [nucleus]

8950. export YLR276C subunit from n
   YLR276C_subunit [nucleus] => YLR276C_subunit [cytoplasm]

8951. Importing YLR336C into n
   YLR336C_peptide [cytoplasm] => YLR336C_peptide [nucleus]

8952. export YLR336C subunit from n
   YLR336C_subunit [nucleus] => YLR336C_subunit [cytoplasm]

8953. Importing YLR409C into n
   YLR409C_peptide [cytoplasm] => YLR409C_peptide [nucleus]

8954. export YLR409C subunit from n
   YLR409C_subunit [nucleus] => YLR409C_subunit [cytoplasm]

8955. Importing YLR430W into n
   YLR430W_peptide [cytoplasm] => YLR430W_peptide [nucleus]

8956. export YLR430W subunit from n
   YLR430W_subunit [nucleus] => YLR430W_subunit [cytoplasm]

8957. Importing YLR449W into n
   YLR449W_peptide [cytoplasm] => YLR449W_peptide [nucleus]

8958. export YLR449W subunit from n
   YLR449W_subunit [nucleus] => YLR449W_subunit [cytoplasm]

8959. Importing YML074C into n
   YML074C_peptide [cytoplasm] => YML074C_peptide [nucleus]

8960. export YML074C subunit from n
   YML074C_subunit [nucleus] => YML074C_subunit [cytoplasm]

8961. Importing YML093W into n
   YML093W_peptide [cytoplasm] => YML093W_peptide [nucleus]

8962. export YML093W subunit from n
   YML093W_subunit [nucleus] => YML093W_subunit [cytoplasm]

8963. Importing YMR049C into n
   YMR049C_peptide [cytoplasm] => YMR049C_peptide [nucleus]

8964. export YMR049C subunit from n
   YMR049C_subunit [nucleus] => YMR049C_subunit [cytoplasm]

8965. Importing YMR093W into n
   YMR093W_peptide [cytoplasm] => YMR093W_peptide [nucleus]

8966. export YMR093W subunit from n
   YMR093W_subunit [nucleus] => YMR093W_subunit [cytoplasm]

8967. Importing YMR128W into n
   YMR128W_peptide [cytoplasm] => YMR128W_peptide [nucleus]

8968. export YMR128W subunit from n
   YMR128W_subunit [nucleus] => YMR128W_subunit [cytoplasm]

8969. Importing YMR229C into n
   YMR229C_peptide [cytoplasm] => YMR229C_peptide [nucleus]

8970. export YMR229C subunit from n
   YMR229C_subunit [nucleus] => YMR229C_subunit [cytoplasm]

8971. Importing YMR290C into n
   YMR290C_peptide [cytoplasm] => YMR290C_peptide [nucleus]

8972. export YMR290C subunit from n
   YMR290C_subunit [nucleus] => YMR290C_subunit [cytoplasm]

8973. Importing YNL002C into n
   YNL002C_peptide [cytoplasm] => YNL002C_peptide [nucleus]

8974. export YNL002C subunit from n
   YNL002C_subunit [nucleus] => YNL002C_subunit [cytoplasm]

8975. Importing YNL061W into n
   YNL061W_peptide [cytoplasm] => YNL061W_peptide [nucleus]

8976. export YNL061W subunit from n
   YNL061W_subunit [nucleus] => YNL061W_subunit [cytoplasm]

8977. Importing YNL075W into n
   YNL075W_peptide [cytoplasm] => YNL075W_peptide [nucleus]

8978. export YNL075W subunit from n
   YNL075W_subunit [nucleus] => YNL075W_subunit [cytoplasm]

8979. Importing YNL182C into n
   YNL182C_peptide [cytoplasm] => YNL182C_peptide [nucleus]

8980. export YNL182C subunit from n
   YNL182C_subunit [nucleus] => YNL182C_subunit [cytoplasm]

8981. Importing YNL227C into n
   YNL227C_peptide [cytoplasm] => YNL227C_peptide [nucleus]

8982. export YNL227C subunit from n
   YNL227C_subunit [nucleus] => YNL227C_subunit [cytoplasm]

8983. Importing YNR038W into n
   YNR038W_peptide [cytoplasm] => YNR038W_peptide [nucleus]

8984. export YNR038W subunit from n
   YNR038W_subunit [nucleus] => YNR038W_subunit [cytoplasm]

8985. Importing YNR053C into n
   YNR053C_peptide [cytoplasm] => YNR053C_peptide [nucleus]

8986. export YNR053C subunit from n
   YNR053C_subunit [nucleus] => YNR053C_subunit [cytoplasm]

8987. Importing YNR054C into n
   YNR054C_peptide [cytoplasm] => YNR054C_peptide [nucleus]

8988. export YNR054C subunit from n
   YNR054C_subunit [nucleus] => YNR054C_subunit [cytoplasm]

8989. Importing YOL010W into n
   YOL010W_peptide [cytoplasm] => YOL010W_peptide [nucleus]

8990. export YOL010W subunit from n
   YOL010W_subunit [nucleus] => YOL010W_subunit [cytoplasm]

8991. Importing YOL041C into n
   YOL041C_peptide [cytoplasm] => YOL041C_peptide [nucleus]

8992. export YOL041C subunit from n
   YOL041C_subunit [nucleus] => YOL041C_subunit [cytoplasm]

8993. Importing YOL077C into n
   YOL077C_peptide [cytoplasm] => YOL077C_peptide [nucleus]

8994. export YOL077C subunit from n
   YOL077C_subunit [nucleus] => YOL077C_subunit [cytoplasm]

Subsystem: Transport